Phosphatidylcholine Biosynthesis PC(22:4(7Z,10Z,13Z,16Z)/14:1(9Z)) (SMP0150383, PW152052)

Organism: Bos taurus
Category: Metabolite Pathway / Metabolic
Propagated by homology from SMP0014883

Reactions among these elements:
1. Ethanolamine + Adenosine triphosphate => O-Phosphoethanolamine + Adenosine diphosphate + Hydrogen Ion; catalysed by Choline/ethanolamine kinase
2. Cytidine triphosphate + O-Phosphoethanolamine => Pyrophosphate + CDP-ethanolamine; catalysed by Ethanolamine-phosphate cytidylyltransferase (PCYT2)
3. CDP-ethanolamine + DG(22:4(7Z,10Z,13Z,16Z)/14:1(9Z)/0:0) => Cytidine monophosphate + PE(22:4(7Z,10Z,13Z,16Z)/14:1(9Z)); catalysed by Choline/ethanolaminephosphotransferase
4. S-Adenosylmethionine + PE(22:4(7Z,10Z,13Z,16Z)/14:1(9Z)) => S-Adenosylhomocysteine + PE-NMe(22:4(7Z,10Z,13Z,16Z)/14:1(9Z)); catalysed by Phosphatidylethanolamine N-methyltransferase
5. PE-NMe(22:4(7Z,10Z,13Z,16Z)/14:1(9Z)) + S-Adenosylmethionine => PE-NMe2(22:4(7Z,10Z,13Z,16Z)/14:1(9Z)) + S-Adenosylhomocysteine; catalysed by Phosphatidylethanolamine N-methyltransferase
6. S-Adenosylmethionine + PE-NMe2(22:4(7Z,10Z,13Z,16Z)/14:1(9Z)) => S-Adenosylhomocysteine + PC(22:4(7Z,10Z,13Z,16Z)/14:1(9Z)); catalysed by Phosphatidylethanolamine N-methyltransferase
7. Choline + Adenosine triphosphate => Phosphorylcholine + Adenosine diphosphate; catalysed by Choline/ethanolamine kinase
8. Phosphorylcholine + Cytidine triphosphate + Hydrogen Ion => CDP-Choline + Pyrophosphate; catalysed by Choline-phosphate cytidylyltransferase (PCYT2)
9. CDP-Choline + DG(22:4(7Z,10Z,13Z,16Z)/14:1(9Z)/0:0) => Cytidine monophosphate + Hydrogen Ion + PC(22:4(7Z,10Z,13Z,16Z)/14:1(9Z)); catalysed by Choline/ethanolaminephosphotransferase
10. Phosphorylcholine => CDP-Choline; catalysed by Choline-phosphate cytidylyltransferase A (PCYT2)
11. PS(22:4(7Z,10Z,13Z,16Z)/14:1(9Z)) => PE(22:4(7Z,10Z,13Z,16Z)/14:1(9Z)) + Carbon dioxide; catalysed by Phosphatidylserine decarboxylase

Proteins:
Ethanolamine-phosphate cytidylyltransferase (PCYT2, Q5EA75); Phosphatidylethanolamine N-methyltransferase (PEMT, Q7YRH6); Choline-phosphate cytidylyltransferase; Choline/ethanolamine kinase; Choline/EthanolaminePhosphoTransferase

Genes in the diagram:
CHKA, CHPT1

Metabolites:
Adenosine diphosphate; Adenosine triphosphate; Carbon dioxide; CDP-Choline; CDP-ethanolamine; Choline; Cytidine monophosphate; Cytidine triphosphate; DG(22:4(7Z,10Z,13Z,16Z)/14:1(9Z)/0:0); Ethanolamine; Hydrogen Ion; O-Phosphoethanolamine; PC(22:4(7Z,10Z,13Z,16Z)/14:1(9Z)); PE(22:4(7Z,10Z,13Z,16Z)/14:1(9Z)); PE-NMe(22:4(7Z,10Z,13Z,16Z)/14:1(9Z)); PE-NMe2(22:4(7Z,10Z,13Z,16Z)/14:1(9Z)); Phosphorylcholine; PS(22:4(7Z,10Z,13Z,16Z)/14:1(9Z)); Pyrophosphate; S-Adenosylhomocysteine; S-Adenosylmethionine

Description:
Phosphatidylcholines (PC) are a class of phospholipids that incorporate a phosphocholine headgroup into a diacylglycerol backbone. They are the most abundant phospholipid in eukaryotic cell membranes and has both structural and signalling roles. In eukaryotes, there exist two phosphatidylcholine biosynthesis pathways: the Kennedy pathway and the methylation pathway. The Kennedy pathway begins with the direct phosphorylation of free choline into phosphocholine followed by conversion into CDP-choline and subsequently phosphatidylcholine. It is the major synthesis route in animals. The methylation pathway involves the 3 successive methylations of phosphatidylethanolamine to form phosphatidylcholine. The first reaction of the Kennedy pathway involves the cytosol-localized enzyme choline/ethanolamine kinase catalyzing the conversion of choline into phosphocholine. Second, choline-phosphate cytidylyltransferase, localized to the endoplasmic reticulum membrane, catalyzes the conversion of phosphocholine to CDP-choline. Last, choline/ethanolaminephosphotransferase catalyzes phosphatidylcholine biosynthesis from CDP-choline. It requires either magnesium or manganese ions as cofactors. A parallel Kennedy pathway forms phosphatidylethanolamine from ethanolamine - the only difference being a different enzyme, ethanolamine-phosphate cytidylyltransferase, catalyzing the second step. Phosphatidylethanolamine is also synthesized from phosphatidylserine in the mitochondrial membrane by phosphatidylserine decarboxylase. Phosphatidylethanolamine funnels into the methylation pathway in which phosphatidylethanolamine N-methyltransferase (PEMT) then catalyzes three sequential N-methylation steps to convert phosphatidylethanolamine to phosphatidylcholine. PEMT uses S-adenosyl-L-methionine as a methyl donor.

References:
PMID 16305752, PMID 19393038, PMID 6859873